scfa_id (SysBioChalmers/nomenclature-toolbox): Starch and sucrose metabolism
Organism: an organism or community that the file does not name
10 reactions and 9 genes.
The model file names no subsystems; reactions are grouped by the subsystem or pathway that their identifiers have in BiGG, VMH, KEGG or MetaCyc, so a group may be only a fragment of its pathway.

- H2O + Amylotriose <-> D-Glucose + Maltose in the cytosol. Maltodextrin glucosidase (maltotriose) (EC 2.4.1.8, 3.2.1.20), encoded by kb|g.84.peg.1477.
- H2O + Trehalose 6-phosphate <-> D-Glucose + D-glucose-6-phosphate in the cytosol. alpha,alpha-Trehalose-6-phosphate phosphoglucohydrolase (EC 3.2.1.122, 3.2.1.93), encoded by kb|g.84.peg.304.
- H+ + Phosphate + TRHL <-> D-Glucose + beta-D-Glucose 1-phosphate in the cytosol. alpha,alpha-Trehalose:orthophosphate beta-D-glucosyltransferase (EC 2.4.1.64), encoded by (kb|g.84.peg.825) and (kb|g.84.peg.825).
- H+ + Phosphate + Maltose <-> D-Glucose + beta-D-Glucose 1-phosphate in the cytosol. Maltose:orthophosphate 1-beta-D-glucosyltransferase (EC 2.4.1.8), encoded by (kb|g.84.peg.825) and (kb|g.84.peg.825).
- beta-D-Glucose 1-phosphate <-> beta-D-Glucose 6-phosphate in the cytosol. beta-D-Glucose 1-phosphate 1,6-phosphomutase (EC 5.4.2.6), encoded by kb|g.84.peg.945.
- H2O + 6-Phosphosucrose <-> D-Fructose + D-glucose-6-phosphate in the cytosol. Sucrose 6-phosphate fructohydrolase (EC 3.2.1.26), encoded by kb|g.84.peg.1841 or kb|g.84.peg.492.
- H2O + Maltose -> 2 D-Glucose in the cytosol. alpha-D-Glucoside glucohydrolase (EC 3.2.1.20), encoded by kb|g.84.peg.1477.
- H2O + CELB -> 2 D-Glucose in the cytosol. 1,4-beta-D-Glucan glucohydrolase (EC 3.2.1.21, 3.2.1.74), encoded by kb|g.84.peg.929.
- H2O + CELB -> 2 beta-D-Glucose in the cytosol. beta-D-Glucoside glucohydrolase (EC 3.2.1.21), encoded by kb|g.84.peg.929.
- ATP + Glucose-1-phosphate <-> PPi + ADPglucose in the cytosol. ATP:alpha-D-glucose-1-phosphate adenyltransferase (EC 2.7.7.27), encoded by (kb|g.84.peg.104) and (kb|g.84.peg.166).